One subsystem of Anoxybacillus_SEED_model (itsamit/GCM), a genome-scale metabolic model of an organism or community that the file does not name: 18 reactions and 24 genes.
The model file names no subsystems; reactions are grouped by the subsystem or pathway that their identifiers have in BiGG, VMH, KEGG or MetaCyc, so a group may be only a fragment of its pathway.

1. N-Acetyl-L-aspartate amidohydrolase, EC 3.5.1.15
   H2O + N-Acetyl-L-aspartate <-> Acetate + L-Aspartate  (cytosol_0)
   Genes: fig|6666666.1000596.peg.1096

2. L-Aspartic acid:oxygen oxidoreductase (deaminating), EC 1.4.3.16, 1.4.3.2
   H2O + O2 + L-Aspartate -> NH3 + H2O2 + Oxaloacetate  (cytosol_0)
   Genes: fig|6666666.1000596.peg.4059

3. L-Aspartate:2-oxoglutarate aminotransferase, EC 2.6.1.1
   2-Oxoglutarate + L-Aspartate <-> L-Glutamate + Oxaloacetate  (cytosol_0)
   Genes: fig|6666666.1000596.peg.1620 or fig|6666666.1000596.peg.1374 or fig|6666666.1000596.peg.4633 or fig|6666666.1000596.peg.821 or fig|6666666.1000596.peg.3618

4. S 1 pyrroline 5 carboxylate NAD plus oxidoreductase, EC 1.5.1.12
   2 H2O + NAD + 1-Pyrroline-5-carboxylate <-> NADH + L-Glutamate + H+  (cytosol_0)
   Genes: fig|6666666.1000596.peg.4479

5. L-Glutamate:NAD+ oxidoreductase (deaminating), EC 1.4.1.2, 1.4.1.3, 1.4.1.4
   H2O + NAD + L-Glutamate <-> NADH + NH3 + 2-Oxoglutarate + H+  (cytosol_0)
   Genes: fig|6666666.1000596.peg.1719 or fig|6666666.1000596.peg.1228

6. 4-Aminobutanoate:2-oxoglutarate aminotransferase, EC 2.6.1.19
   2-Oxoglutarate + GABA <-> L-Glutamate + 4-Oxobutanoate  (cytosol_0)
   Genes: fig|6666666.1000596.peg.2588

7. L-Glutamate:ammonia ligase (ADP-forming), EC 6.3.1.2
   ATP + NH3 + L-Glutamate -> ADP + Phosphate + L-Glutamine + H+  (cytosol_0)
   Genes: fig|6666666.1000596.peg.722

8. L-Glutamine amidohydrolase, EC 3.5.1.2, 3.5.1.38, 6.3.5.4
   H2O + L-Glutamine -> NH3 + L-Glutamate  (cytosol_0)
   Genes: fig|6666666.1000596.peg.4586

9. L-Glutamate:NADP+ oxidoreductase (deaminating), EC 1.4.1.3, 1.4.1.4
   H2O + NADP + L-Glutamate <-> NADPH + NH3 + 2-Oxoglutarate + H+  (cytosol_0)
   Genes: fig|6666666.1000596.peg.1228

10. L-Glutamate:NADP+ oxidoreductase (transaminating), EC 1.4.1.13
   NADP + 2 L-Glutamate <-> NADPH + 2-Oxoglutarate + L-Glutamine + H+  (cytosol_0)
   Genes: (fig|6666666.1000596.peg.4587 or fig|6666666.1000596.peg.271 or fig|6666666.1000596.peg.94) and unknown gene

11. L glutamine D fructose 6 phosphate isomerase deaminating, EC 2.6.1.16
   D-fructose-6-phosphate + L-Glutamine -> L-Glutamate + D-Glucosamine  (cytosol_0)
   Genes: unknown gene

12. L glutamate 1 carboxy lyase 4 aminobutanoate forming, EC 4.1.1.15
   L-Glutamate + H+ -> CO2 + GABA  (cytosol_0)
   Genes: fig|6666666.1000596.peg.1373 or fig|6666666.1000596.peg.315

13. L-Citrulline:L-aspartate ligase (AMP-forming), EC 6.3.4.5
   ATP + L-Aspartate + Citrulline <-> PPi + AMP + 2 H+ + L-Argininosuccinate  (cytosol_0)
   Genes: fig|6666666.1000596.peg.3459

14. 2 Nomega L argininosuccinate arginine lyase fumarate forming, EC 4.3.2.1
   L-Argininosuccinate <-> L-Arginine + Fumarate  (cytosol_0)
   Genes: fig|6666666.1000596.peg.3458

15. L-Aspartate ammonia-lyase, EC 3.5.1.38, 4.3.1.1
   L-Aspartate <-> NH3 + Fumarate  (cytosol_0)
   Genes: fig|6666666.1000596.peg.3061

16. L-Asparagine amidohydrolase, EC 3.5.1.1, 3.5.1.38
   H2O + L-Asparagine <-> NH3 + L-Aspartate  (cytosol_0)
   Genes: fig|6666666.1000596.peg.1718

17. Carbon dioxide ammonia ligase ADP forming carbamate phosphorylating, EC 6.3.4.16, 6.3.4.16-
   H2O + 2 ATP + CO2 + NH3 <-> 2 ADP + Phosphate + 3 H+ + Carbamoylphosphate  (cytosol_0)
   Genes: fig|6666666.1000596.peg.3670

18. L-Alanine:NAD+ oxidoreductase (deaminating), EC 1.4.1.1
   H2O + NAD + L-Alanine <-> NADH + NH3 + Pyruvate + H+  (cytosol_0)
   Genes: fig|6666666.1000596.peg.3257

Subsystem: Alanine, aspartate and glutamate metabolism